One subsystem of 585528.15 (emmamglass/bacterialvaginosis_interactions), a genome-scale metabolic model of Gardnerella vaginalis ATCC 14018 = JCM 11026: 6 reactions and 11 genes.
The model file names no subsystems; reactions are grouped by the subsystem or pathway that their identifiers have in BiGG, VMH, KEGG or MetaCyc, so a group may be only a fragment of its pathway.
Gene identifiers with a prefix, such as gvg:HMPREF0421_20897, appear to be sequence matches in KEGG and can belong to other species.

1. Hexokinase, EC 2.7.1.1, 2.7.1.2
   ATP + D-Glucose ⇌ ADP + H+ + D-glucose-6-phosphate  (cytosol)
   Genes: gvg:HMPREF0421_20897 or gvg:HMPREF0421_20174 or cth:Cthe_0390 or tto:Thethe_01622 or art:Arth_0580 or pmo:Pmob_0855

2. Dttp:Alpha-D-Glucose-1-Phosphate Thymidylyltransferase, EC 2.7.7.24
   TTP + Glucose-1-phosphate ⇌ PPi + dTDPglucose  (cytosol)
   Genes: gvg:HMPREF0421_20399

3. Dtdp-Glucose 4,6-Dehydratase, EC 4.2.1.46
   dTDPglucose → H2O + dTDP-4-oxo-6-deoxy-D-glucose  (cytosol)
   Genes: gvg:HMPREF0421_20401

4. dTDP-4-dehydro-6-deoxy-D-glucose 3,5-epimerase, EC 5.1.3.13
   dTDP-4-oxo-6-deoxy-D-glucose ⇌ dTDP-4-oxo-L-rhamnose  (cytosol)
   Genes: mhos:CXR34_13810

5. 1D-myo-inositol-3-phosphate lyase (isomerizing), EC 5.5.1.4
   6-O-phosphonato-alpha-D-glucopyranose → Inositol 3-phosphate  (cytosol)
   Genes: gvg:HMPREF0421_20264

6. Myo-Inositol-1(Or 4)-Monophosphatase, EC 3.1.3.25
   Inositol 3-phosphate + H2O → Phosphate + L-Inositol  (cytosol)
   Genes: gvg:HMPREF0421_20796

Genes: mhos:CXR34_13810, gvg:HMPREF0421_20796, gvg:HMPREF0421_20401, gvg:HMPREF0421_20897, gvg:HMPREF0421_20174, cth:Cthe_0390, tto:Thethe_01622, art:Arth_0580, pmo:Pmob_0855, gvg:HMPREF0421_20399, gvg:HMPREF0421_20264

Subsystem: Streptomycin biosynthesis